D-Amino acid metabolism - Salmonella enterica subsp. enterica serovar Typhimurium SL1344
KEGG pathway sey00470
Organism: Salmonella enterica subsp. enterica serovar Typhimurium SL1344 (Prokaryotes > Bacteria > Enterobacteria > Salmonella)
Genes are placed on KEGG's reference pathway by orthology. The organism may not use every step.
Class: Metabolism > Metabolism of other amino acids

Reactions:
  D-Ornithine => Putrescine. D-Ornithine <=> Putrescine + CO2 (R12304, EC 4.1.1.116). Catalysed by D-ornithine/D-lysine decarboxylase: SL1344_2329.
  L-Arginine <=> D-Arginine (R00567, EC 5.1.1.10). Catalysed by amino-acid racemase: ygeA (SL1344_2993).
  L-Alanine <=> D-Alanine (R00401, EC 5.1.1.1). Catalysed by alanine racemase: alr-a (SL1344_1730), alr-b (SL1344_4183).
  D-Alanine => D-Alanyl-D-alanine. ATP + 2 D-Alanine <=> ADP + Orthophosphate + D-Alanyl-D-alanine (R01150, EC 6.3.2.4). Catalysed by D-alanine-D-alanine ligase: ddlA (SL1344_0375), ddlB (SL1344_0130).
  L-Aspartate <=> D-Aspartate (R00491, EC 5.1.1.13). Catalysed by aspartate racemase: SL1344_4441.
  L-Glutamine <=> D-Glutamine (R00579, EC 5.1.1.10). Catalysed by amino-acid racemase: ygeA.
  D-Glutamine => D-Glutamate. D-Glutamine + H2O <=> D-Glutamate + Ammonia (R01579, EC 3.5.1.2). Catalysed by glutaminase: yneH (SL1344_1455).
  D-Glutamate => UDP-N-acetylmuramoyl-L-alanyl-D-glutamate. ATP + UDP-N-acetylmuramoyl-L-alanine + D-Glutamate <=> ADP + Orthophosphate + UDP-N-acetylmuramoyl-L-alanyl-D-glutamate (R02783, EC 6.3.2.9). Catalysed by UDP-N-acetylmuramoylalanine--D-glutamate ligase: murD (SL1344_0126).
  N-Acetyl-D-glutamate <=> N-Acetyl-L-glutamate (R13097, EC 5.1.1.25). Catalysed by L-Ala-D/L-Glu epimerase / N-acetyl-D-glutamate racemase: ycjG (SL1344_1611).
  L-Glutamate <=> D-Glutamate (R00260, EC 5.1.1.3). Catalysed by glutamate racemase: murI (SL1344_4080).
  L-Serine <=> D-Serine (R00589, EC 5.1.1.10). Catalysed by amino-acid racemase: ygeA.
  D-Serine <=> Pyruvate. D-Serine <=> Pyruvate + Ammonia (R00221, EC 4.3.1.18). Catalysed by D-serine dehydratase: dsdA (SL1344_3770).
  L-Ornithine <=> D-Ornithine (R00672, EC 5.1.1.10, 5.1.1.12). Catalysed by ornithine racemase: SL1344_2327; amino-acid racemase: ygeA.
  D-Phenylalanine => Phenylpyruvate. D-Phenylalanine + H2O + Quinone <=> Phenylpyruvate + Ammonia + Hydroquinone (R01374, EC 1.4.5.1). Catalysed by D-amino-acid dehydrogenase: dadA (SL1344_1731).
  L-Cysteine <=> D-Cysteine (R00903, EC 5.1.1.10). Catalysed by amino-acid racemase: ygeA.
  D-Cysteine => Pyruvate. D-Cysteine + H2O <=> Hydrogen sulfide + Ammonia + Pyruvate (R01874, EC 4.4.1.15). Catalysed by D-cysteine desulfhydrase: dcyD (SL1344_1882).
  LL-2,6-Diaminoheptanedioate <=> meso-2,6-Diaminoheptanedioate (R02735, EC 5.1.1.7). Catalysed by diaminopimelate epimerase: dapF (SL1344_3901).
  meso-2,6-Diaminoheptanedioate => L-Lysine. meso-2,6-Diaminoheptanedioate <=> L-Lysine + CO2 (R00451, EC 4.1.1.20). Catalysed by diaminopimelate decarboxylase: lysA (SL1344_2991).
  L-Lysine <=> D-Lysine (R00460, EC 5.1.1.10). Catalysed by amino-acid racemase: ygeA.
  D-Lysine => Cadaverine. D-Lysine <=> Cadaverine + CO2 (R12305, EC 4.1.1.116). Catalysed by D-ornithine/D-lysine decarboxylase: SL1344_2329.
